Thiamine metabolism - Azoarcus sp. DN11
KEGG pathway azd00730
Organism: Azoarcus sp. DN11 (Prokaryotes > Bacteria > Betaproteobacteria > Azoarcus)
Projected from a reference pathway through KEGG orthologs, so not all of it need apply to this organism.
Class: Metabolism > Metabolism of cofactors and vitamins

[Thiamine biosynthesis, prokaryotes, AIR (+ DXP/tyrosine) => TMP/TPP (module M00127, partly present)]
(1) Sulfur-carrier protein => Adenylyl-[sulfur-carrier protein]. Reaction R07459. No gene is listed for this step.
(2) Adenylyl-[sulfur-carrier protein] => Thiocarboxy-[sulfur-carrier protein]. Reaction R07461. No gene is listed for this step.
(3) New starting compound: L-Tyrosine => Iminoglycine. Reaction R10246. No gene is listed for this step.
(4) 1-Deoxy-D-xylulose 5-phosphate + Iminoglycine + Thiocarboxy-[sulfur-carrier protein] => 2-[(2R,5Z)-2-Carboxy-4-methylthiazol-5(2H)-ylidene]ethyl phosphate. 1-Deoxy-D-xylulose 5-phosphate + Iminoglycine + Thiocarboxy-[sulfur-carrier protein] <=> 2-[(2R,5Z)-2-Carboxy-4-methylthiazol-5(2H)-ylidene]ethyl phosphate + Sulfur-carrier protein + 2 H2O (R10247, EC 2.8.1.10). Catalysed by thiazole synthase: CDA09_21350, CDA09_18545.
(5) 2-[(2R,5Z)-2-Carboxy-4-methylthiazol-5(2H)-ylidene]ethyl phosphate => 2-(2-Carboxy-4-methylthiazol-5-yl)ethyl phosphate. Reaction R09977. No gene is listed for this step.
(6) New starting compound: Aminoimidazole ribotide => 4-Amino-2-methyl-5-(phosphooxymethyl)pyrimidine. Aminoimidazole ribotide + S-Adenosyl-L-methionine <=> 4-Amino-2-methyl-5-(phosphooxymethyl)pyrimidine + 5'-Deoxyadenosine + L-Methionine + Formate + CO (R03472, EC 4.1.99.17). Catalysed by phosphomethylpyrimidine synthase: CDA09_18530.
(7) 4-Amino-2-methyl-5-(phosphooxymethyl)pyrimidine => 4-Amino-5-hydroxymethyl-2-methylpyrimidine diphosphate. ATP + 4-Amino-2-methyl-5-(phosphooxymethyl)pyrimidine <=> ADP + 4-Amino-5-hydroxymethyl-2-methylpyrimidine diphosphate (R04509, EC 2.7.4.7). Catalysed by hydroxymethylpyrimidine/phosphomethylpyrimidine kinase: thiD (CDA09_18525), CDA09_18695.
(8) 4-Amino-5-hydroxymethyl-2-methylpyrimidine diphosphate + 2-(2-Carboxy-4-methylthiazol-5-yl)ethyl phosphate => Thiamin monophosphate. 4-Amino-5-hydroxymethyl-2-methylpyrimidine diphosphate + 2-(2-Carboxy-4-methylthiazol-5-yl)ethyl phosphate <=> Thiamin monophosphate + Diphosphate + CO2 (R10712, EC 2.5.1.3). Catalysed by thiamine-phosphate pyrophosphorylase: CDA09_18690.
(9) Thiamin monophosphate => Thiamin diphosphate. ATP + Thiamin monophosphate <=> ADP + Thiamin diphosphate (R00617, EC 2.7.4.16). Catalysed by thiamine-monophosphate kinase: thiL (CDA09_20815).

[Thiamine salvage pathway, HMP/HET => TMP (module M00899, partly present)]
(1) 5-(2-Hydroxyethyl)-4-methylthiazole => 4-Methyl-5-(2-phosphooxyethyl)thiazole. Reaction R04448. No gene is listed for this step.
(2) New starting compound: 4-Amino-5-hydroxymethyl-2-methylpyrimidine => 4-Amino-2-methyl-5-(phosphooxymethyl)pyrimidine. ATP + 4-Amino-5-hydroxymethyl-2-methylpyrimidine <=> ADP + 4-Amino-2-methyl-5-(phosphooxymethyl)pyrimidine (R03471, EC 2.7.1.49). Catalysed by hydroxymethylpyrimidine/phosphomethylpyrimidine kinase: thiD, CDA09_18695.
(3) 4-Amino-2-methyl-5-(phosphooxymethyl)pyrimidine => 4-Amino-5-hydroxymethyl-2-methylpyrimidine diphosphate. Reaction R04509 (thiD, CDA09_18695), as in step 7 of module M00127.
(4) 4-Amino-5-hydroxymethyl-2-methylpyrimidine diphosphate + 4-Methyl-5-(2-phosphooxyethyl)thiazole => Thiamin monophosphate. 4-Amino-5-hydroxymethyl-2-methylpyrimidine diphosphate + 4-Methyl-5-(2-phosphooxyethyl)thiazole <=> Diphosphate + Thiamin monophosphate (R03223, EC 2.5.1.3). Catalysed by thiamine-phosphate pyrophosphorylase: CDA09_18690.

[Further reactions]
Thiamin monophosphate => Thiamine. Thiamin monophosphate + H2O <=> Thiamine + Orthophosphate (R02135, EC 3.1.3.1, 3.1.3.100). Catalysed by alkaline phosphatase: CDA09_06340; ribosome biogenesis GTPase / thiamine phosphate phosphatase: rsgA (CDA09_15950).
Thiamin diphosphate => Thiamin monophosphate. Thiamin diphosphate + H2O <=> Thiamin monophosphate + Orthophosphate (R00615, EC 3.6.1.-). Catalysed by ribosome biogenesis GTPase / thiamine phosphate phosphatase: rsgA.
Thiamin diphosphate => Thiamin triphosphate. Thiamin diphosphate + ADP <=> Thiamin triphosphate + AMP (R11319, EC 2.7.4.3). Catalysed by adenylate kinase: CDA09_05965.
D-Glyceraldehyde 3-phosphate + Pyruvate => 1-Deoxy-D-xylulose 5-phosphate. Pyruvate + D-Glyceraldehyde 3-phosphate <=> 1-Deoxy-D-xylulose 5-phosphate + CO2 (R05636, EC 2.2.1.7). Catalysed by 1-deoxy-D-xylulose-5-phosphate synthase: CDA09_03290.
[Enzyme]-cysteine + L-Cysteine => [Enzyme]-S-sulfanylcysteine. [Enzyme]-cysteine + L-Cysteine <=> [Enzyme]-S-sulfanylcysteine + L-Alanine (R07460, EC 2.8.1.7). Catalysed by cysteine desulfurase: CDA09_14965, CDA09_14970.
